Pathway: Nucleotide metabolism - Haliaeetus albicilla (white-tailed eagle)
KEGG pathway hald01232
Organism: Haliaeetus albicilla (white-tailed eagle) (Eukaryotes > Animals > Birds > Accipitriformes)
Derived from the reference map by orthology, which does not show that the pathway is active here.
Class: Pathway map

## Deoxyribonucleotide biosynthesis, ADP/GDP/CDP/UDP => dATP/dGTP/dCTP/dUTP (module M00053, complete in this genome)
1) ADP => dADP. dADP + Thioredoxin disulfide + H2O <=> Thioredoxin + ADP (R02017, EC 1.17.4.1). Catalysed by ribonucleoside-diphosphate reductase subunit M1: RRM1 (104311412); ribonucleoside-diphosphate reductase subunit M2: RRM2B (104311054), RRM2 (104323396).
2) dADP <=> dATP. ATP + dADP <=> ADP + dATP (R01137, EC 2.7.4.6). Catalysed by nucleoside-diphosphate kinase: 104310556, NME2 (104312271), NME7 (104315613), NME3 (104318684); adenylate/nucleoside-diphosphate kinase: 104312495.
3) New starting compound: GDP => dGDP. dGDP + Thioredoxin disulfide + H2O <=> GDP + Thioredoxin (R02019, EC 1.17.4.1). Catalysed by ribonucleoside-diphosphate reductase subunit M1: RRM1; ribonucleoside-diphosphate reductase subunit M2: RRM2B, RRM2.
4) dGDP <=> dGTP. ATP + dGDP <=> ADP + dGTP (R01857, EC 2.7.4.6). Catalysed by nucleoside-diphosphate kinase: 104310556, NME2, NME7, NME3; adenylate/nucleoside-diphosphate kinase: 104312495.
5) New starting compound: CDP => dCDP. dCDP + Thioredoxin disulfide + H2O <=> Thioredoxin + CDP (R02024, EC 1.17.4.1). Catalysed by ribonucleoside-diphosphate reductase subunit M1: RRM1; ribonucleoside-diphosphate reductase subunit M2: RRM2B, RRM2.
6) dCDP <=> dCTP. ATP + dCDP <=> ADP + dCTP (R02326, EC 2.7.4.6). Catalysed by nucleoside-diphosphate kinase: 104310556, NME2, NME7, NME3; adenylate/nucleoside-diphosphate kinase: 104312495.
7) New starting compound: UDP <=> dUDP. dUDP + Thioredoxin disulfide + H2O <=> Thioredoxin + UDP (R02018, EC 1.17.4.1). Catalysed by ribonucleoside-diphosphate reductase subunit M1: RRM1; ribonucleoside-diphosphate reductase subunit M2: RRM2B, RRM2.
8) dUDP <=> dUTP. ATP + dUDP <=> ADP + dUTP (R02331, EC 2.7.4.6). Catalysed by nucleoside-diphosphate kinase: 104310556, NME2, NME7, NME3; adenylate/nucleoside-diphosphate kinase: 104312495.

## Adenine ribonucleotide degradation, AMP => Urate (module M00958, complete in this genome)
1) AMP => IMP. AMP + H2O <=> IMP + Ammonia (R00181, EC 3.5.4.6). Catalysed by AMP deaminase: AMPD3 (104311101), AMPD1 (104318407).
2) IMP => Inosine. IMP + H2O <=> Inosine + Orthophosphate (R01126, EC 3.1.3.5). Catalysed by 5'-nucleotidase: NT5C1A (104311309), NT5C1B (104311757), NT5C2 (104314444), 104317999, NT5M (104318524), NT5C (104319226).
3) From the substrate of step 1: AMP => Adenosine. AMP + H2O <=> Adenosine + Orthophosphate (R00183, EC 3.1.3.5). Catalysed by 5'-nucleotidase: NT5C1A, NT5C1B, NT5C2, 104317999, NT5M, NT5C.
4) Adenosine => Inosine. Adenosine + H2O <=> Inosine + Ammonia (R01560, EC 3.5.4.4). Catalysed by adenosine deaminase: ADA (104310490); purine-nucleoside/S-methyl-5'-thioadenosine phosphorylase / adenosine deaminase: LACC1 (104313926); adenosine deaminase CECR1: 104323479.
5) Inosine <=> Hypoxanthine. Inosine + Orthophosphate <=> Hypoxanthine + alpha-D-Ribose 1-phosphate (R01863, EC 2.4.2.1). Catalysed by purine-nucleoside phosphorylase: PNP (104311323); purine-nucleoside/S-methyl-5'-thioadenosine phosphorylase / adenosine deaminase: LACC1.
6) Hypoxanthine => Xanthine. Hypoxanthine + NAD+ + H2O <=> Xanthine + NADH + H+ (R01768, EC 1.17.1.4). Catalysed by xanthine dehydrogenase/oxidase: XDH (104317623). Alternatively: Hypoxanthine + Oxygen + H2O <=> Xanthine + Hydrogen peroxide (R01769, EC 1.17.3.2). Catalysed by xanthine dehydrogenase/oxidase: XDH.
7) Xanthine => Urate. Xanthine + NAD+ + H2O <=> Urate + NADH + H+ (R02103, EC 1.17.1.4). Catalysed by xanthine dehydrogenase/oxidase: XDH. Alternatively: Xanthine + H2O + Oxygen <=> Urate + Hydrogen peroxide (R02107, EC 1.17.3.2). Catalysed by xanthine dehydrogenase/oxidase: XDH.

## Pyrimidine deoxyribonucleotide biosynthesis, UDP => dTTP (module M00938, complete in this genome)
1) UDP <=> dUDP. Reaction R02018 (RRM1, RRM2B, RRM2), as in step 7 of module M00053.
2) dUDP <=> dUTP. Reaction R02331 (104310556, NME2, NME7, NME3, 104312495), as in step 8 of module M00053.
3) dUTP => dUMP. dUTP + H2O <=> dUMP + Diphosphate (R02100, EC 3.6.1.23). Catalysed by dUTP diphosphatase: DUT (104320504).
4) dUMP => dTMP. dUMP + 5,10-Methylenetetrahydrofolate <=> Dihydrofolate + dTMP (R02101, EC 2.1.1.45). Catalysed by thymidylate synthase: TYMS (104317594).
5) dTMP => dTDP. ATP + dTMP <=> ADP + dTDP (R02094, EC 2.7.4.9). Catalysed by dTMP kinase: DTYMK (104315392).
6) dTDP <=> dTTP. ATP + dTDP <=> ADP + dTTP (R02093, EC 2.7.4.6). Catalysed by nucleoside-diphosphate kinase: 104310556, NME2, NME7, NME3; adenylate/nucleoside-diphosphate kinase: 104312495.

## Adenine ribonucleotide biosynthesis, IMP => ADP,ATP (module M00049, complete in this genome)
1) IMP => N6-(1,2-Dicarboxyethyl)-AMP. GTP + IMP + L-Aspartate <=> GDP + Orthophosphate + N6-(1,2-Dicarboxyethyl)-AMP (R01135, EC 6.3.4.4). Catalysed by adenylosuccinate synthase: ADSS1 (104316577), ADSS2 (104321075).
2) N6-(1,2-Dicarboxyethyl)-AMP => AMP. N6-(1,2-Dicarboxyethyl)-AMP <=> Fumarate + AMP (R01083, EC 4.3.2.2). Catalysed by adenylosuccinate lyase: ADSL (104310706).
3) AMP <=> ADP. ATP + AMP <=> 2 ADP (R00127, EC 2.7.4.3). Catalysed by adenylate kinase: AK2 (104312176), AK7 (104318501); adenylate kinase: AK6 (104311804); adenylate/nucleoside-diphosphate kinase: 104312495. Alternatively: Nucleoside triphosphate + AMP <=> NDP + ADP (R00333, EC 2.7.4.10). Catalysed by nucleoside-triphosphate--adenylate kinase: AK3 (104312093).
4) ADP <=> ATP. ATP + NDP <=> ADP + Nucleoside triphosphate (R00331, EC 2.7.4.6). Catalysed by nucleoside-diphosphate kinase: 104310556, NME2, NME7, NME3; adenylate/nucleoside-diphosphate kinase: 104312495.

## Guanine ribonucleotide biosynthesis, IMP => GDP,GTP (module M00050, complete in this genome)
1) IMP => Xanthosine 5'-phosphate. IMP + NAD+ + H2O <=> Xanthosine 5'-phosphate + NADH + H+ (R01130, EC 1.1.1.205). Catalysed by IMP dehydrogenase: IMPDH2 (104321703).
2) Xanthosine 5'-phosphate => GMP. ATP + Xanthosine 5'-phosphate + Ammonia <=> AMP + Diphosphate + GMP (R01230, EC 6.3.5.2). Catalysed by GMP synthase (glutamine-hydrolysing): GMPS (104320727). Alternatively: ATP + Xanthosine 5'-phosphate + L-Glutamine + H2O <=> AMP + Diphosphate + GMP + L-Glutamate (R01231, EC 6.3.5.2). Catalysed by GMP synthase (glutamine-hydrolysing): GMPS.
3) GMP <=> GDP. ATP + GMP <=> ADP + GDP (R00332, EC 2.7.4.8). Catalysed by guanylate kinase: GUK1 (104316722).
4) GDP <=> GTP. ATP + GDP <=> ADP + GTP (R00330, EC 2.7.4.6). Catalysed by nucleoside-diphosphate kinase: 104310556, NME2, NME7, NME3; adenylate/nucleoside-diphosphate kinase: 104312495.

## Pyrimidine ribonucleotide biosynthesis, UMP => UDP/UTP,CDP/CTP (module M00052, complete in this genome)
1) UMP <=> UDP. ATP + UMP <=> ADP + UDP (R00158, EC 2.7.4.14). Catalysed by UMP-CMP kinase: CMPK1 (104320289); UMP-CMP kinase 2, mitochondrial: CMPK2 (104323794).
2) UDP <=> UTP. ATP + UDP <=> ADP + UTP (R00156, EC 2.7.4.6). Catalysed by nucleoside-diphosphate kinase: 104310556, NME2, NME7, NME3; adenylate/nucleoside-diphosphate kinase: 104312495.
3) UTP => CTP. ATP + UTP + Ammonia <=> ADP + Orthophosphate + CTP (R00571, EC 6.3.4.2). Catalysed by CTP synthase: CTPS2 (104314044), CTPS1 (104323007). Alternatively: ATP + UTP + L-Glutamine + H2O <=> ADP + Orthophosphate + CTP + L-Glutamate (R00573, EC 6.3.4.2). Catalysed by CTP synthase: CTPS2, CTPS1.
4) CTP <=> CDP. ATP + CDP <=> ADP + CTP (R00570, EC 2.7.4.6). Catalysed by nucleoside-diphosphate kinase: 104310556, NME2, NME7, NME3; adenylate/nucleoside-diphosphate kinase: 104312495.

## Guanine ribonucleotide degradation, GMP => Urate (module M00959, complete in this genome)
1) GMP => Guanosine. GMP + H2O <=> Guanosine + Orthophosphate (R01227, EC 3.1.3.5). Catalysed by 5'-nucleotidase: NT5C1A, NT5C1B, NT5C2, 104317999, NT5M, NT5C.
2) Guanosine <=> Guanine. Guanosine + Orthophosphate <=> Guanine + alpha-D-Ribose 1-phosphate (R02147, EC 2.4.2.1). Catalysed by purine-nucleoside phosphorylase: PNP; purine-nucleoside/S-methyl-5'-thioadenosine phosphorylase / adenosine deaminase: LACC1.
3) Guanine => Xanthine. Guanine + H2O <=> Xanthine + Ammonia (R01676, EC 3.5.4.3). Catalysed by guanine deaminase: GDA (104315435).
4) Xanthine => Urate. Reaction R02103 (XDH), as in step 7 of module M00958. Alternatively: Reaction R02107 (XDH), as in step 7 of module M00958.

## Further reactions
  ADP => AMP. ADP + H2O <=> AMP + Orthophosphate (R00122, EC 3.6.1.5). Catalysed by apyrase: ENTPD1 (104319739), ENTPD3 (104322213), 104322864.
  Adenine <=> AMP. AMP + Diphosphate <=> Adenine + 5-Phospho-alpha-D-ribose 1-diphosphate (R00190, EC 2.4.2.7). Catalysed by adenine phosphoribosyltransferase: APRT (104324110).
  Hypoxanthine => IMP. IMP + Diphosphate <=> Hypoxanthine + 5-Phospho-alpha-D-ribose 1-diphosphate (R01132, EC 2.4.2.8). Catalysed by hypoxanthine phosphoribosyltransferase: HPRT1 (104314301), 104318060.
  GDP => GMP. GDP + H2O <=> GMP + Orthophosphate (R00328, EC 3.6.1.5, 3.6.1.6). Catalysed by apyrase: ENTPD1, ENTPD3, 104322864; ectonucleoside triphosphate diphosphohydrolase 5/6: ENTPD5 (104311922), ENTPD6 (104318163); soluble calcium-activated nucleotidase 1: CANT1 (104325989); ectonucleoside triphosphate diphosphohydrolase 4: ENTPD4 (104318668).
  GMP => IMP. IMP + Ammonia + NADP+ <=> GMP + NADPH + H+ (R01134, EC 1.7.1.7). Catalysed by GMP reductase: GMPR (104323526).
  Deoxyguanosine => dGMP. ATP + Deoxyguanosine <=> ADP + dGMP (R01967, EC 2.7.1.113). Catalysed by deoxycitidine/deoxyadenosine/deoxyguanosine kinase: DCK (104311230), 104311589.
  dGMP => Deoxyguanosine. dGMP + H2O <=> Deoxyguanosine + Orthophosphate (R01968, EC 3.1.3.5, 3.1.3.89). Catalysed by 5'-nucleotidase: NT5C1A, NT5C1B, NT5C2, 104317999, NT5M, NT5C; 5'-deoxynucleotidase: HDDC2 (104313650).
  Deoxyguanosine <=> Guanine. Deoxyguanosine + Orthophosphate <=> Guanine + 2-Deoxy-D-ribose 1-phosphate (R01969, EC 2.4.2.1). Catalysed by purine-nucleoside phosphorylase: PNP.
  Guanine => GMP. GMP + Diphosphate <=> Guanine + 5-Phospho-alpha-D-ribose 1-diphosphate (R01229, EC 2.4.2.8). Catalysed by hypoxanthine phosphoribosyltransferase: HPRT1, 104318060.
  dGMP <=> dGDP. ATP + dGMP <=> ADP + dGDP (R02090, EC 2.7.4.8). Catalysed by guanylate kinase: GUK1.
  CDP => CMP. CDP + H2O <=> CMP + Orthophosphate (R00514, EC 3.6.1.5). Catalysed by apyrase: ENTPD1, ENTPD3, 104322864.
  UMP => Uridine. UMP + H2O <=> Uridine + Orthophosphate (R00963, EC 3.1.3.5). Catalysed by 5'-nucleotidase: NT5C1A, NT5C1B, NT5C2, 104317999, NT5M, NT5C.
  Uridine => UMP. ATP + Uridine <=> ADP + UMP (R00964, EC 2.7.1.48). Catalysed by uridine kinase: UCK1 (104311498), UCK2 (104319798).
  Uridine => UMP. GTP + Uridine <=> GDP + UMP (R00968, EC 2.7.1.48). Catalysed by uridine kinase: UCK1, UCK2.
  Uridine <=> Uracil. Uridine + Orthophosphate <=> Uracil + alpha-D-Ribose 1-phosphate (R01876, EC 2.4.2.3). Catalysed by uridine phosphorylase: UPP1 (104311886), UPP2 (104316185).
  CMP => Cytidine. CMP + H2O <=> Cytidine + Orthophosphate (R00511, EC 3.1.3.5, 3.1.3.91). Catalysed by 5'-nucleotidase: NT5C1A, NT5C1B, NT5C2, 104317999, NT5M, NT5C; 7-methylguanosine nucleotidase: NT5C3B (104314625), NT5C3A (104319168).
  Cytidine => CMP. ATP + Cytidine <=> ADP + CMP (R00513, EC 2.7.1.48). Catalysed by uridine kinase: UCK1, UCK2.
  CMP <=> CDP. ATP + CMP <=> ADP + CDP (R00512, EC 2.7.4.14). Catalysed by UMP-CMP kinase: CMPK1; UMP-CMP kinase 2, mitochondrial: CMPK2.
  Cytidine => CMP. GTP + Cytidine <=> GDP + CMP (R00517, EC 2.7.1.48). Catalysed by uridine kinase: UCK1, UCK2.
  dCMP => dUMP. dCMP + H2O <=> dUMP + Ammonia (R01663, EC 3.5.4.12). Catalysed by dCMP deaminase: DCTD (104320971).
  dUMP => dUDP. ATP + dUMP <=> ADP + dUDP (R02098, EC 2.7.4.9). Catalysed by dTMP kinase: DTYMK.
  dUMP => Deoxyuridine. dUMP + H2O <=> Deoxyuridine + Orthophosphate (R02102, EC 3.1.3.5, 3.1.3.89). Catalysed by 5'-nucleotidase: NT5C1A, NT5C1B, NT5C2, 104317999, NT5M, NT5C; 5'-deoxynucleotidase: HDDC2.
  Deoxyuridine => dUMP. ATP + Deoxyuridine <=> ADP + dUMP (R02099, EC 2.7.1.21). Catalysed by thymidine kinase: TK1 (104317427), TK2 (104320628).
  dCMP => Deoxycytidine. dCMP + H2O <=> Deoxycytidine + Orthophosphate (R01664, EC 3.1.3.5, 3.1.3.89). Catalysed by 5'-nucleotidase: NT5C1A, NT5C1B, NT5C2, 104317999, NT5M, NT5C; 5'-deoxynucleotidase: HDDC2.
  Deoxycytidine => dCMP. ATP + Deoxycytidine <=> ADP + dCMP (R01666, EC 2.7.1.74). Catalysed by deoxycitidine/deoxyadenosine/deoxyguanosine kinase: DCK, 104311589.
  dCMP <=> dCDP. ATP + dCMP <=> ADP + dCDP (R01665, EC 2.7.4.14). Catalysed by UMP-CMP kinase: CMPK1; UMP-CMP kinase 2, mitochondrial: CMPK2.
  dTMP => Thymidine. dTMP + H2O <=> Thymidine + Orthophosphate (R01569, EC 3.1.3.5, 3.1.3.89). Catalysed by 5'-nucleotidase: NT5C1A, NT5C1B, NT5C2, 104317999, NT5M, NT5C; 5'-deoxynucleotidase: HDDC2.
  Thymidine => dTMP. ATP + Thymidine <=> ADP + dTMP (R01567, EC 2.7.1.21). Catalysed by thymidine kinase: TK1, TK2.
  dTDP => dTMP. dTDP + H2O <=> dTMP + Orthophosphate (R02092, EC 3.6.1.5). Catalysed by apyrase: ENTPD1, ENTPD3, 104322864.
  dTTP => dTDP. dTTP + H2O <=> dTDP + Orthophosphate (R02095, EC 3.6.1.5). Catalysed by apyrase: ENTPD1, ENTPD3, 104322864.
  dTTP => dTMP. dTTP + H2O <=> dTMP + Diphosphate (R11323, EC 3.6.1.9, 3.6.1.-). Catalysed by ectonucleotide pyrophosphatase/phosphodiesterase family member 1/3: ENPP3 (104321301), ENPP1 (104323926); putative bifunctional nucleoside triphosphate pyrophosphatase / methyltransferase: ASMTL (104315930).
  Adenosine <=> AMP. ATP + Adenosine <=> ADP + AMP (R00185, EC 2.7.1.20). Catalysed by adenosine kinase: ADK (104324721).
  Adenosine <=> Adenine. Adenosine + Orthophosphate <=> Adenine + alpha-D-Ribose 1-phosphate (R01561, EC 2.4.2.1). Catalysed by purine-nucleoside phosphorylase: PNP; purine-nucleoside/S-methyl-5'-thioadenosine phosphorylase / adenosine deaminase: LACC1.
  Xanthine => Xanthosine 5'-phosphate. Xanthosine 5'-phosphate + Diphosphate <=> Xanthine + 5-Phospho-alpha-D-ribose 1-diphosphate (R02142, EC 2.4.2.8). Catalysed by hypoxanthine phosphoribosyltransferase: HPRT1, 104318060.
  Xanthosine 5'-phosphate => Xanthosine. Xanthosine 5'-phosphate + H2O <=> Xanthosine + Orthophosphate (R02719, EC 3.1.3.5). Catalysed by 5'-nucleotidase: NT5C1A, NT5C1B, NT5C2, 104317999, NT5M, NT5C.
  Xanthosine <=> Xanthine. Xanthosine + Orthophosphate <=> Xanthine + alpha-D-Ribose 1-phosphate (R02297, EC 2.4.2.1). Catalysed by purine-nucleoside phosphorylase: PNP.
  ATP => ADP. ATP + H2O <=> ADP + Orthophosphate (R00086, EC 3.6.1.15, 3.6.1.5, 3.6.1.-). Catalysed by adenosinetriphosphatase: ENTPD2 (104315820); apyrase: ENTPD1, ENTPD3, 104322864; nucleoside-triphosphatase: NTPCR (104313635).
  ATP => AMP. ATP + H2O <=> AMP + Diphosphate (R00087, EC 3.6.1.9). Catalysed by ectonucleotide pyrophosphatase/phosphodiesterase family member 1/3: ENPP3, ENPP1.
  GTP => GDP. GTP + H2O <=> GDP + Orthophosphate (R00335, EC 3.6.1.5). Catalysed by apyrase: ENTPD1, ENTPD3, 104322864.
  GTP => GMP. GTP + H2O <=> GMP + Diphosphate (R00426, EC 3.6.1.9). Catalysed by ectonucleotide pyrophosphatase/phosphodiesterase family member 1/3: ENPP3, ENPP1.
  UTP => UDP. UTP + H2O <=> UDP + Orthophosphate (R00159, EC 3.6.1.5). Catalysed by apyrase: ENTPD1, ENTPD3, 104322864.
  UTP => UMP. UTP + H2O <=> UMP + Diphosphate (R00662, EC 3.6.1.9, 3.6.1.-). Catalysed by ectonucleotide pyrophosphatase/phosphodiesterase family member 1/3: ENPP3, ENPP1; putative bifunctional nucleoside triphosphate pyrophosphatase / methyltransferase: ASMTL.
  CTP => CMP. CTP + H2O <=> CMP + Diphosphate (R00515, EC 3.6.1.9, 3.6.1.-). Catalysed by ectonucleotide pyrophosphatase/phosphodiesterase family member 1/3: ENPP3, ENPP1; putative bifunctional nucleoside triphosphate pyrophosphatase / methyltransferase: ASMTL.
  CTP => CDP. CTP + H2O <=> CDP + Orthophosphate (R00569, EC 3.6.1.5). Catalysed by apyrase: ENTPD1, ENTPD3, 104322864.
  dIDP <=> dITP. ATP + dIDP <=> ADP + dITP (R03530, EC 2.7.4.6). Catalysed by nucleoside-diphosphate kinase: 104310556, NME2, NME7, NME3; adenylate/nucleoside-diphosphate kinase: 104312495.
  2'-Deoxyinosine 5'-phosphate => Deoxyinosine. 2'-Deoxyinosine 5'-phosphate + H2O <=> Deoxyinosine + Orthophosphate (R12958, EC 3.1.3.5, 3.1.3.89). Catalysed by 5'-nucleotidase: NT5C1A, NT5C1B, NT5C2, 104317999, NT5M, NT5C; 5'-deoxynucleotidase: HDDC2.
  Deoxyinosine <=> Hypoxanthine. Deoxyinosine + Orthophosphate <=> Hypoxanthine + 2-Deoxy-D-ribose 1-phosphate (R02748, EC 2.4.2.1). Catalysed by purine-nucleoside phosphorylase: PNP.
  ITP => IDP. ITP + H2O <=> IDP + Orthophosphate (R00719, EC 3.6.1.5). Catalysed by apyrase: ENTPD1, ENTPD3, 104322864.
  IDP <=> ITP. ATP + IDP <=> ADP + ITP (R00722, EC 2.7.4.6). Catalysed by nucleoside-diphosphate kinase: 104310556, NME2, NME7, NME3; adenylate/nucleoside-diphosphate kinase: 104312495.
  IDP => IMP. IDP + H2O <=> IMP + Orthophosphate (R00961, EC 3.6.1.5, 3.6.1.6). Catalysed by apyrase: ENTPD1, ENTPD3, 104322864; ectonucleoside triphosphate diphosphohydrolase 5/6: ENTPD5, ENTPD6; soluble calcium-activated nucleotidase 1: CANT1; ectonucleoside triphosphate diphosphohydrolase 4: ENTPD4.
  dAMP <=> dADP. ATP + dAMP <=> ADP + dADP (R01547, EC 2.7.4.3). Catalysed by adenylate kinase: AK2, AK7; adenylate kinase: AK6; adenylate/nucleoside-diphosphate kinase: 104312495.
  dAMP => Deoxyadenosine. dAMP + H2O <=> Deoxyadenosine + Orthophosphate (R02088, EC 3.1.3.5, 3.1.3.89). Catalysed by 5'-nucleotidase: NT5C1A, NT5C1B, NT5C2, 104317999, NT5M, NT5C; 5'-deoxynucleotidase: HDDC2.
  Deoxyadenosine => dAMP. ATP + Deoxyadenosine <=> ADP + dAMP (R02089, EC 2.7.1.76). Catalysed by deoxycitidine/deoxyadenosine/deoxyguanosine kinase: DCK, 104311589.
  Deoxyadenosine => Deoxyinosine. Deoxyadenosine + H2O <=> Deoxyinosine + Ammonia (R02556, EC 3.5.4.4). Catalysed by adenosine deaminase: ADA; adenosine deaminase CECR1: 104323479.
  Deoxyadenosine <=> Adenine. Deoxyadenosine + Orthophosphate <=> Adenine + 2-Deoxy-D-ribose 1-phosphate (R02557, EC 2.4.2.1). Catalysed by purine-nucleoside phosphorylase: PNP.

## Modules complete in this genome
  Adenine ribonucleotide biosynthesis, IMP => ADP,ATP (M00049)
  Guanine ribonucleotide biosynthesis, IMP => GDP,GTP (M00050)
  Pyrimidine ribonucleotide biosynthesis, UMP => UDP/UTP,CDP/CTP (M00052)
  Deoxyribonucleotide biosynthesis, ADP/GDP/CDP/UDP => dATP/dGTP/dCTP/dUTP (M00053)
  Pyrimidine deoxyribonucleotide biosynthesis, UDP => dTTP (M00938)
  Guanine ribonucleotide degradation, GMP => Urate (M00959)
  Adenine ribonucleotide degradation, AMP => Urate (M00958)
